One subsystem of Path2Models BMID000000140748, a genome-scale metabolic model of Burkholderia pseudomallei MSHR346: 29 reactions and 42 genes.
The model assigns no subsystems; reactions are grouped by the KEGG pathway of their KEGG reaction, so a group may be only a fragment of its pathway. Arrows are two-way because the pipeline did not curate directions.

reaction | equation | compartment | EC | gene rule | PMID
D-fructose-1,6-bisphosphate D-glyceraldehyde-3-phosphate-lyase (glycerone-phosphate-forming) | D-fructofuranose 1,6-bisphosphate(4-) ⇌ D-glyceraldehyde 3-phosphate + glycerone phosphate | intracellular | 4.1.2.13 | GBP346_A0763 or MetaCyc_GHVQ_762_MONOMER | -
2-dehydro-3-deoxy-D-gluconate-6-phosphate D-glyceraldehyde-3-phosphate-lyase | pyruvate + D-glyceraldehyde 3-phosphate ⇌ 2-dehydro-3-deoxy-6-phosphonato-D-gluconate(3-) | intracellular | 4.1.2.-, 4.1.2.14 | GBP346_A3586 or MetaCyc_GHVQ_3578_MONOMER | -
ATP:2-dehydro-3-deoxy-D-gluconate 6-phosphotransferase | H(+) + 2-dehydro-3-deoxy-6-phosphonato-D-gluconate(3-) + ADP ⇌ ATP + 2-dehydro-3-deoxy-D-gluconate | intracellular | 2.7.1.45 | GBP346_A2226 or GBP346_A2269 or MetaCyc_GHVQ_2219_MONOMER | -
6-Phospho-D-gluconate hydro-lyase(2-dehydro-3-deoxy-6-phospho-D-gluconate-forming) | H2O + 2-dehydro-3-deoxy-6-phosphonato-D-gluconate(3-) ⇌ 6-phosphonatooxy-D-gluconate | intracellular | 4.2.1.12 | GBP346_A3587 or MetaCyc_GHVQ_3579_MONOMER | -
6-Phospho-D-glucono-1,5-lactone lactonohydrolase | H2O + 6-O-phosphono-D-glucono-1,5-lactone ⇌ H(+) + 6-phosphonatooxy-D-gluconate | intracellular | 3.1.1.31 | GBP346_A3191 or MetaCyc_GHVQ_1209_MONOMER or MetaCyc_GHVQ_3182_MONOMER | -
ATP:D-Gluconate 6-phosphotransferase | H(+) + 6-phosphonatooxy-D-gluconate + ADP ⇌ ATP + D-gluconate | intracellular | 2.7.1.12 | GBP346_A3583 | -
D-gluconate:NADP+ 2-oxidoreductase | H(+) + 2-dehydro-D-gluconate + NADPH ⇌ D-gluconate + NADP(+) | intracellular | 1.1.1.215 | GBP346_A2224 or MetaCyc_GHVQ_2217_MONOMER | -
D-Gluconate:(acceptor) 2-oxidoreductase | H(+) + D-gluconate + FAD ⇌ H(+) + FADH2 + 2-dehydro-D-gluconate | intracellular | 1.1.99.3 | GBP346_A2224 | -
D-Glucono-1,5-lactone lactonohydrolase | H2O + D-glucono-1,5-lactone ⇌ H(+) + D-gluconate | intracellular | 3.1.1.17 | - | -
D-glucose-6-phosphate:NADP+ 1-oxidoreductase | H(+) + 6-O-phosphono-D-glucono-1,5-lactone + NADPH ⇌ NADP(+) + beta-D-glucose 6-phosphate(2-) | intracellular | 1.1.1.49 | GBP346_A3190 or MetaCyc_GHVQ_2125_MONOMER or MetaCyc_GHVQ_3181_MONOMER | -
alpha-D-Glucose 6-phosphate ketol-isomerase | alpha-D-glucose 6-phosphate(2-) ⇌ beta-D-glucose 6-phosphate(2-) | intracellular | 5.1.3.15, 5.3.1.9 | GBP346_A2417 | -
6-phospho-D-gluconate:NADP+ 2-oxidoreductase (decarboxylating) | CO(2) + D-ribulose 5-phosphate(2-) + NADPH ⇌ 6-phosphonatooxy-D-gluconate + NADP(+) | intracellular | 1.1.1.-, 1.1.1.44 | - | -
beta-D-Glucose:NADP+ 1-oxoreductase | H(+) + D-glucono-1,5-lactone + NADPH ⇌ beta-D-glucose + NADP(+) | intracellular | 1.1.1.119, 1.1.1.47 | MetaCyc_GHVQ_1283_MONOMER | -
beta-D-Glucose:oxygen 1-oxidoreductase | beta-D-glucose + dioxygen ⇌ hydrogen peroxide + D-glucono-1,5-lactone | intracellular | 1.1.3.4, 1.1.3.5 | MetaCyc_GHVQ_4076_MONOMER | -
Sedoheptulose-7-phosphate:D-glyceraldehyde-3-phosphate glycolaldehyde transferase | sedoheptulose 7-phosphate(2-) + D-glyceraldehyde 3-phosphate ⇌ D-xylulose 5-phosphate(2-) + D-ribose 5-phosphate | intracellular | 2.2.1.1 | GBP346_A2637 or GBP346_A2638 or GBP346_A3612 or MetaCyc_GHVQ_3604_MONOMER | -
ATP:D-ribose-5-phosphate diphosphotransferase | H(+) + AMP + 5-phosphoribosyl diphosphate ⇌ ATP + D-ribose 5-phosphate | intracellular | 2.7.6.1 | GBP346_A0496 or MetaCyc_GHVQ_496_MONOMER | -
ATP:D-ribose 5-phosphotransferase | H(+) + ADP + D-ribose 5-phosphate ⇌ ATP + beta-D-ribose | intracellular | 2.7.1.15 | GBP346_A1895 | -
D-ribose-5-phosphate aldose-ketose-isomerase | D-ribulose 5-phosphate(2-) ⇌ D-ribose 5-phosphate | intracellular | 5.3.1.20, 5.3.1.6 | GBP346_A1842 or MetaCyc_GHVQ_1838_MONOMER | -
D-Ribose 1,5-phosphomutase | alpha-D-ribose 1-phosphate(2-) ⇌ D-ribose 5-phosphate | intracellular | 5.4.2.2, 5.4.2.7 | GBP346_A3263 | -
D-Ribulose-5-phosphate 3-epimerase | D-xylulose 5-phosphate(2-) ⇌ D-ribulose 5-phosphate(2-) | intracellular | 5.1.3.1 | GBP346_A3728 or MetaCyc_GHVQ_3720_MONOMER | -
D-Fructose 6-phosphate:D-glyceraldehyde-3-phosphate glycolaldehyde transferase | D-xylulose 5-phosphate(2-) + D-erythrose 4-phosphate(2-) ⇌ D-glyceraldehyde 3-phosphate + beta-D-fructofuranose 6-phosphate(2-) | intracellular | 2.2.1.1 | GBP346_A2637 or GBP346_A2638 or GBP346_A3612 or MetaCyc_GHVQ_3604_MONOMER | -
sedoheptulose-7-phosphate:D-glyceraldehyde-3-phosphate glyceronetransferase | D-erythrose 4-phosphate(2-) + beta-D-fructofuranose 6-phosphate(2-) ⇌ sedoheptulose 7-phosphate(2-) + D-glyceraldehyde 3-phosphate | intracellular | 2.2.1.2 | GBP346_A1194 or MetaCyc_GHVQ_1192_MONOMER | -
D-Fructose-1,6-bisphosphate 1-phosphohydrolase | H2O + D-fructofuranose 1,6-bisphosphate(4-) ⇌ beta-D-fructofuranose 6-phosphate(2-) + phosphate | intracellular | 3.1.3.11 | GBP346_A3128 or MetaCyc_GHVQ_3119_MONOMER | -
alpha-D-Glucose 6-phosphate ketol-isomerase | beta-D-fructofuranose 6-phosphate(2-) ⇌ alpha-D-glucose 6-phosphate(2-) | intracellular | 5.3.1.9 | GBP346_A2417 or MetaCyc_GHVQ_2410_MONOMER | -
ATP:D-fructose-6-phosphate 1-phosphotransferase | H(+) + D-fructofuranose 1,6-bisphosphate(4-) + ADP ⇌ ATP + beta-D-fructofuranose 6-phosphate(2-) | intracellular | 2.7.1.11 | GBP346_A3128 or MetaCyc_GHVQ_3966_MONOMER | -
ADP:D-fructose-6-phosphate 1-phosphotransferase | H(+) + AMP + D-fructofuranose 1,6-bisphosphate(4-) ⇌ ADP + beta-D-fructofuranose 6-phosphate(2-) | intracellular | 2.7.1.146 | GBP346_A3128 | -
ATP:ribose-1,5-bisphosphate phosphotransferase | 5-phosphoribosyl diphosphate + ADP ⇌ ATP + alpha-D-ribose 1,5-bisphosphate | intracellular | 2.7.4.23 | GBP346_A3491 | -
R02750 | H(+) + 2-deoxy-D-ribofuranose 5-phosphate(2-) + ADP ⇌ ATP + Deoxyribose | intracellular | 2.7.1.15 | GBP346_A1895 | -
ATP:(R)-glycerate 2-phosphotransferase | H(+) + 2-phospho-D-glycerate + ADP ⇌ D-glycerate + ATP | intracellular | 2.7.1.165, 2.7.1.31 | MetaCyc_GHVQ_2431_MONOMER or MetaCyc_GHVQ_2432_MONOMER | -

Genes: GBP346_A0763, MetaCyc_GHVQ_762_MONOMER, GBP346_A3128, MetaCyc_GHVQ_3119_MONOMER, GBP346_A2417, MetaCyc_GHVQ_2410_MONOMER, GBP346_A3491, GBP346_A3586, MetaCyc_GHVQ_3578_MONOMER, GBP346_A1895, GBP346_A0496, MetaCyc_GHVQ_496_MONOMER, GBP346_A2637, GBP346_A2638, GBP346_A3612, MetaCyc_GHVQ_3604_MONOMER, GBP346_A1842, MetaCyc_GHVQ_1838_MONOMER, GBP346_A3728, MetaCyc_GHVQ_3720_MONOMER, GBP346_A3191, MetaCyc_GHVQ_1209_MONOMER, MetaCyc_GHVQ_3182_MONOMER, GBP346_A3190, MetaCyc_GHVQ_2125_MONOMER, MetaCyc_GHVQ_3181_MONOMER, GBP346_A2226, GBP346_A2269, MetaCyc_GHVQ_2219_MONOMER, GBP346_A3587, MetaCyc_GHVQ_3579_MONOMER, GBP346_A3583, GBP346_A1194, MetaCyc_GHVQ_1192_MONOMER, GBP346_A3263, GBP346_A2224, MetaCyc_GHVQ_2217_MONOMER, MetaCyc_GHVQ_3966_MONOMER, MetaCyc_GHVQ_2431_MONOMER, MetaCyc_GHVQ_2432_MONOMER, MetaCyc_GHVQ_1283_MONOMER, MetaCyc_GHVQ_4076_MONOMER

Subsystem: Pentose phosphate pathway